A KEGG organism pathway
Organism: Brachybacterium sp. P6-10-X1 (Prokaryotes > Bacteria > Actinomycetota > Brachybacterium)
The steps and any description are KEGG's general ones. This genome's genes are matched to them by orthology.
Only part of this genome's gene assignments is listed here.

Reaction sequence 1
Step 1: L-Serine => O-Acetyl-L-serine. L-Serine + Acetyl-CoA <=> O-Acetyl-L-serine + CoA (R00586, EC 2.3.1.30). Catalysed by serine O-acetyltransferase: BH708_00575.
Step 2: O-Acetyl-L-serine + Hydrogen sulfide => L-Cysteine. O-Acetyl-L-serine + Hydrogen sulfide <=> L-Cysteine + Acetate (R00897, EC 2.5.1.47). Catalysed by cysteine synthase: BH708_00570, BH708_12165.

Further reactions
Thiosulfate => Sulfite. Thiosulfate + Cyanide ion <=> Sulfite + Thiocyanate (R01931, EC 2.8.1.1). Catalysed by thiosulfate/3-mercaptopyruvate sulfurtransferase: BH708_15200, BH708_17125.
L-Homoserine => O-Succinyl-L-homoserine. Succinyl-CoA + L-Homoserine <=> CoA + O-Succinyl-L-homoserine (R01777, EC 2.3.1.46). Catalysed by homoserine O-acetyltransferase/O-succinyltransferase: BH708_01645.

Other genes on the map
BH708_16465: ABC transporter permease [K15554]

The pathway described above: Sulfur metabolism - Brachybacterium sp. P6-10-X1
KEGG pathway brx00920
Class: Metabolism > Energy metabolism

Sulfur is an essential element for life and the metabolism of organic sulfur compounds plays an important role in the global sulfur cycle. Sulfur occurs in various oxidation states ranging from +6 in sulfate to -2 in sulfide (H2S). Sulfate reduction can occur in both an energy consuming assimilatory pathway and an energy producing dissimilatory pathway. The assimilatory pathway, which is found in a wide range of organisms, produces reduced sulfur compounds for the biosynthesis of S-containing amino acids and does not lead to direct excretion of sulfide. In the dissimilatory pathway, which is restricted to obligatory anaerobic bacterial and archaeal lineages, sulfate (or sulfur) is the terminal electron acceptor of the respiratory chain producing large quantities of inorganic sulfide. Both pathways start from the activation of sulfate by reaction with ATP to form adenylyl sulfate (APS). In the assimilatory pathway APS is converted to 3'-phosphoadenylyl sulfate (PAPS) and then reduced to sulfite, and sulfite is further reduced to sulfide by the assimilatory sulfite reductase. In the dissimilatory pathway APS is directly reduced to sulfite, and sulfite is further reduced to sulfide by the dissimilatory sulfite reductase. The capacity for oxidation of sulfur is quite widespread among bacteria and archaea, comprising phototrophs and chemolithoautotrophs. The SOX (sulfur-oxidation) system is a well-known sulfur oxidation pathway and is found in both photosynthetic and non-photosynthetic sulfur-oxidizing bacteria. Green sulfur bacteria and purple sulfur bacteria carry out anoxygenic photosynthesis with reduced sulfur compounds such as sulfide and elemental sulfur, as well as thiosulfate (in some species with the SOX system), as the electron donor for photoautotrophic growth. In some chemolithoautotrophic sulfur oxidizers (such as Thiobacillus denitrificans), it has been suggested that dissimilatory sulfur reduction enzymes operate in the reverse direction, forming a sulfur oxidation pathway from sulfite to APS and then to sulfate.

Modules complete in this genome
Cysteine biosynthesis, serine => cysteine (M00021)
